One subsystem of Path2Models BMID000000140828, a genome-scale metabolic model of Erwinia amylovora (strain CFBP1430): 35 reactions and 48 genes.
The model assigns no subsystems; reactions are grouped by the KEGG pathway of their KEGG reaction, so a group may be only a fragment of its pathway. Arrows are two-way because the pipeline did not curate directions.

1. L-serine hydro-lyase [adding 1-C-(indol-3-yl)glycerol 3-phosphate; L-tryptophan and glyceraldehyde-3-phosphate-forming], EC 4.2.1.20
   H2O + D-glyceraldehyde 3-phosphate + L-tryptophan zwitterion <-> L-serine + (1S,2R)-1-C-(indol-3-yl)glycerol 3-phosphate(2-)  (intracellular)
   Genes: EAMY_1919 or EAMY_1920 or MetaCyc_GCM3_1970_MONOMER or MetaCyc_GCM3_2189_MONOMER
   KEGG R02722

2. (1S,2R)-1-C-(indol-3-yl)glycerol 3-phosphate D-glyceraldehyde-3-phosphate-lyase, EC 4.1.2.8, 4.2.1.20
   indole + D-glyceraldehyde 3-phosphate <-> (1S,2R)-1-C-(indol-3-yl)glycerol 3-phosphate(2-)  (intracellular)
   Genes: EAMY_1920 or MetaCyc_GCM3_1970_MONOMER or MetaCyc_GCM3_1971_MONOMER or MetaCyc_GCM3_2189_MONOMER
   KEGG R02340

3. 1-(2-Carboxyphenylamino)-1-deoxy-D-ribulose-5-phosphate carboxy-lyase(cyclizing), EC 4.1.1.48
   H(+) + 1-(2-carboxylatophenylamino)-1-deoxy-D-ribulose 5-phosphate(3-) <-> CO(2) + H2O + (1S,2R)-1-C-(indol-3-yl)glycerol 3-phosphate(2-)  (intracellular)
   Genes: EAMY_1918 or MetaCyc_GCM3_1969_MONOMER
   KEGG R03508

4. prephenate hydro-lyase (decarboxylating; phenylpyruvate-forming), EC 1.3.1.12, 4.2.1.51, 4.2.1.91
   H(+) + prephenate <-> CO(2) + H2O + keto-phenylpyruvate  (intracellular)
   Genes: EAMY_0458 or EAMY_0829 or MetaCyc_GCM3_864_MONOMER
   KEGG R01373

5. L-arogenate hydro-lyase (decarboxylating; L-phenylalanine-forming), EC 4.2.1.51, 4.2.1.91
   H(+) + L-arogenate(1-) <-> CO(2) + H2O + L-phenylalanine  (intracellular)
   Genes: EAMY_0458 or EAMY_0829
   KEGG R00691

6. Prephenate:NAD+ oxidoreductase(decarboxylating), EC 1.3.1.12, 1.3.1.43, 1.3.1.52
   prephenate + NAD(+) <-> NADH(2-) + CO(2) + 3-(4-hydroxyphenyl)pyruvate  (intracellular)
   Genes: EAMY_0827
   KEGG R01728

7. L-tyrosine:2-oxoglutarate aminotransferase, EC 2.6.1.1, 2.6.1.5, 2.6.1.57, 2.6.1.9
   2-oxoglutarate + L-tyrosine zwitterion <-> 3-(4-hydroxyphenyl)pyruvate + L-glutamate  (intracellular)
   Genes: EAMY_1363 or EAMY_2222 or EAMY_3303 or MetaCyc_GCM3_3369_MONOMER
   KEGG R00734

8. Prephenate:NADP+ oxidoreductase(decarboxylating), EC 1.3.1.13, 1.3.1.43
   CO(2) + 3-(4-hydroxyphenyl)pyruvate + NADPH <-> NADP(+) + prephenate  (intracellular)
   Genes: EAMY_0827
   KEGG R01730

9. Shikimate:NADP+ 3-oxidoreductase, EC 1.1.1.25, 1.1.1.282
   H(+) + NADPH + 3-Dehydroshikimate <-> NADP(+) + shikimate  (intracellular)
   Genes: EAMY_3345 or EAMY_2572 or MetaCyc_GCM3_2630_MONOMER or MetaCyc_GCM3_3415_MONOMER
   KEGG R02413

10. L-quinate:NADP+ 3-oxidoreductase, EC 1.1.1.282
   H(+) + (-)-3-dehydroquinate + NADPH <-> (-)-quinate + NADP(+)  (intracellular)
   Genes: MetaCyc_GCM3_2630_MONOMER
   KEGG R06846

11. Quinate:pyrroloquinoline-quinone 3-oxidoreductase, EC 1.1.5.8, 1.1.99.25
   (-)-quinate + pyrroloquinoline quinone <-> (-)-3-dehydroquinate + pyrroloquinoline quinol(3-)  (intracellular)
   Genes: EAMY_2572
   KEGG R01873

12. 3-Dehydroquinate hydro-lyase, EC 4.2.1.10
   H2O + 3-Dehydroshikimate <-> (-)-3-dehydroquinate  (intracellular)
   Genes: EAMY_0278 or EAMY_1946 or MetaCyc_GCM3_1997_MONOMER
   KEGG R03084

13. 2-Dehydro-3-deoxy-D-arabino-heptonate 7-phosphate phosphate-lyase (cyclyzing), EC 4.2.3.4, 4.6.1.3
   (-)-3-dehydroquinate + phosphate <-> 7-phospho-2-dehydro-3-deoxy-D-arabino-heptonate  (intracellular)
   Genes: EAMY_3430 or MetaCyc_GCM3_3500_MONOMER
   KEGG R03083

14. Phosphoenolpyruvate:D-erythrose-4-phosphate C-(1-carboxyvinyl)transferase (phosphate hydrolysing, 2-carboxy-2-oxoethyl-forming), EC 2.5.1.54, 4.1.2.15
   H2O + D-erythrose 4-phosphate(2-) + phosphoenolpyruvate <-> 7-phospho-2-dehydro-3-deoxy-D-arabino-heptonate + phosphate  (intracellular)
   Genes: EAMY_0826 or EAMY_1185 or MetaCyc_GCM3_861_MONOMER or MetaCyc_GCM3_1238_MONOMER
   KEGG R01826

15. L-quinate:NAD+ 3-oxidoreductase, EC 1.1.1.24, 1.1.1.282
   H(+) + NADH(2-) + (-)-3-dehydroquinate <-> (-)-quinate + NAD(+)  (intracellular)
   KEGG R01872

16. L-phenylalanine:NAD+ oxidoreductase (deaminating), EC 1.4.1.20, 1.4.1.9
   H2O + NAD(+) + L-phenylalanine <-> H(+) + NADH(2-) + NH4(+) + keto-phenylpyruvate  (intracellular)
   Genes: EAMY_1363 or EAMY_2222 or EAMY_3303
   KEGG R00688

17. shikimate:NAD+ 3-oxidoreductase, EC 1.1.1.-, 1.1.1.25, 1.1.1.282
   H(+) + NADH(2-) + 3-Dehydroshikimate <-> shikimate + NAD(+)  (intracellular)
   Genes: EAMY_2572 or EAMY_3345
   KEGG R06847

18. ATP:shikimate 3-phosphotransferase, EC 2.7.1.71
   H(+) + 3-phosphoshikimate + ADP <-> ATP + shikimate  (intracellular)
   Genes: EAMY_0919 or EAMY_3431 or MetaCyc_GCM3_961_MONOMER or MetaCyc_GCM3_3501_MONOMER
   KEGG R02412

19. Shikimate:pyrroloquinoline-quinone 3-oxidoreductase, EC 1.1.5.8, 1.1.99.25
   3-Dehydroshikimate + pyrroloquinoline quinol(3-) <-> pyrroloquinoline quinone + shikimate  (intracellular)
   Genes: EAMY_2572 or EAMY_3345
   KEGG R02415

20. chorismate pyruvate-lyase (amino-accepting; anthranilate-forming), EC 4.1.3.27
   H(+) + anthranilate + H2O + pyruvate <-> NH4(+) + chorismate(2-)  (intracellular)
   Genes: EAMY_1915 or EAMY_1916
   KEGG R00985

21. 5-O-(1-Carboxyvinyl)-3-phosphoshikimate phosphate-lyase (chorismate-forming), EC 4.2.3.5
   chorismate(2-) + phosphate <-> 5-O-(1-carboxylatovinyl)-3-phosphonatoshikimate  (intracellular)
   Genes: EAMY_2429 or MetaCyc_GCM3_2483_MONOMER
   KEGG R01714

22. Phosphoenolpyruvate:3-phosphoshikimate 5-O-(1-carboxyvinyl)-transferase, EC 2.5.1.19
   3-phosphoshikimate + phosphoenolpyruvate <-> 5-O-(1-carboxylatovinyl)-3-phosphonatoshikimate + phosphate  (intracellular)
   Genes: EAMY_1345 or MetaCyc_GCM3_1396_MONOMER
   KEGG R03460

23. Chorismate pyruvate-lyase (amino-accepting), EC 4.1.3.27
   H(+) + anthranilate + pyruvate + L-glutamate <-> chorismate(2-) + L-glutamine zwitterion  (intracellular)
   Genes: EAMY_1915 or EAMY_1916 or MetaCyc_GCM3_1966_MONOMER or MetaCyc_GCM3_1967_MONOMER or MetaCyc_GCM3_3397_MONOMER
   KEGG R00986

24. Chorismate pyruvatemutase, EC 5.4.99.5
   chorismate(2-) <-> prephenate  (intracellular)
   Genes: EAMY_0827 or EAMY_0829 or EAMY_2275 or MetaCyc_GCM3_2328_MONOMER
   KEGG R01715

25. L-arogenate:2-oxoglutarate aminotransferase, EC 2.6.1.57, 2.6.1.78
   oxaloacetate + L-arogenate(1-) <-> L-aspartate(1-) + prephenate  (intracellular)
   Genes: EAMY_3303
   KEGG R01731

26. L-arogenate:2-oxoglutarate aminotransferase, EC 2.6.1.79
   2-oxoglutarate + L-arogenate(1-) <-> prephenate + L-glutamate  (intracellular)
   Genes: EAMY_3303
   KEGG R07276

27. L-Phenylalanine:2-oxoglutarate aminotransferase, EC 2.6.1.1, 2.6.1.24, 2.6.1.42, 2.6.1.5, 2.6.1.57, 2.6.1.58, 2.6.1.60, 2.6.1.7, 2.6.1.9
   2-oxoglutarate + L-phenylalanine <-> keto-phenylpyruvate + L-glutamate  (intracellular)
   Genes: EAMY_3303 or EAMY_2222 or EAMY_1363 or MetaCyc_GCM3_3369_MONOMER or MetaCyc_GCM3_1414_MONOMER or MetaCyc_GCM3_2430_MONOMER
   KEGG R00694

28. L-Phenylalanine:oxygen oxidoreductase (deaminating), EC 1.4.3.2
   H2O + dioxygen + L-phenylalanine <-> NH4(+) + keto-phenylpyruvate + hydrogen peroxide  (intracellular)
   Genes: EAMY_1363 or EAMY_2222 or EAMY_3303
   KEGG R00689

29. L-Tyrosine:oxygen oxidoreductase (deaminating), EC 1.4.3.2
   H(+) + H2O + dioxygen + L-tyrosine zwitterion <-> H(+) + NH4(+) + 3-(4-hydroxyphenyl)pyruvate + hydrogen peroxide  (intracellular)
   Genes: EAMY_1363 or EAMY_2222 or EAMY_3303
   KEGG R00729

30. L-tyrosine:pyruvate aminotransferase, EC 2.6.1.58
   pyruvate + L-tyrosine zwitterion <-> 3-(4-hydroxyphenyl)pyruvate + L-alanine zwitterion  (intracellular)
   Genes: EAMY_1363 or EAMY_2222 or EAMY_3303
   KEGG R09254

31. L-phenylalanine:pyruvate aminotransferase, EC 2.6.1.58
   pyruvate + L-phenylalanine <-> keto-phenylpyruvate + L-alanine zwitterion  (intracellular)
   Genes: EAMY_1363 or EAMY_2222 or EAMY_3303
   KEGG R00692

32. L-serine hydro-lyase (adding indole; L-tryptophan-forming), EC 4.2.1.122, 4.2.1.20
   H2O + L-tryptophan zwitterion <-> indole + L-serine  (intracellular)
   Genes: EAMY_1919 or EAMY_1920 or MetaCyc_GCM3_1970_MONOMER or MetaCyc_GCM3_2189_MONOMER
   KEGG R00674

33. N-(5-Phospho-D-ribosyl)anthranilate:pyrophosphate phosphoribosyl-transferase, EC 2.4.2.18
   anthranilate + 5-phosphoribosyl diphosphate <-> diphosphate(3-) + N-(5-phosphonato-beta-D-ribosyl)anthranilate  (intracellular)
   Genes: EAMY_1917 or MetaCyc_GCM3_1305_MONOMER or MetaCyc_GCM3_1968_MONOMER
   KEGG R01073

34. N-(5-Phospho-beta-D-ribosyl)anthranilate ketol-isomerase, EC 5.3.1.24
   N-(5-phosphonato-beta-D-ribosyl)anthranilate <-> 1-(2-carboxylatophenylamino)-1-deoxy-D-ribulose 5-phosphate(3-)  (intracellular)
   Genes: EAMY_1918 or MetaCyc_GCM3_1969_MONOMER
   KEGG R03509

35. 3-dehydroshikimate hydro-lyase, EC 4.2.1.118
   3-Dehydroshikimate <-> H2O + 3,4-dihydroxybenzoate  (intracellular)
   KEGG R01627

Subsystem: Phenylalanine, tyrosine and tryptophan biosynthesis